One subsystem of AGORA2 Yersinia kristensenii ATCC 33638, a genome-scale metabolic model of Yersinia kristensenii ATCC 33638, version 2.01: 83 reactions and 59 genes.

reaction | equation | compartment | EC | gene rule | PMID
2,3-Cyclic UMP 3-nucleotidohydrolase | 2,3-cyclic UMP(1-) + H2O => 3-UMP(2-) + H+ | cytosol | 3.1.4.16 | g.2094.peg.3893 or g.2094.peg.3750 | -
2,3-Cyclic CMP 3-nucleotidohydrolase | 2,3-Cyclic CMP + H2O => 3-cmp + H+ | cytosol | 3.1.4.16 | g.2094.peg.3750 or g.2094.peg.3893 | -
2,3-Cyclic AMP 3-nucleotidohydrolase | 2,3-Cyclic AMP + H2O => 3-AMP(2-) + H+ | cytosol | 3.1.4.16 | g.2094.peg.3750 or g.2094.peg.3893 | -
2,3-Cyclic GMP 3-nucleotidohydrolase | 2,3-Cyclic GMP + H2O => 3-GMP + H+ | cytosol | 3.1.4.16 | g.2094.peg.3750 or g.2094.peg.3893 | -
deoxycytidine kinase | ATP + Deoxycytidine <=> ADP + dCMP + H+ | cytosol | 2.7.1.74 | - | -
Cytidylate Kinase (dCMP) | ATP + dCMP <=> ADP + dCDP | cytosol | 2.7.4.13, 2.7.4.14, 2.7.4.25 | g.2094.peg.1093 | -
adenylate kinase (dCTP) | AMP + dCTP <=> ADP + dCDP | cytosol | - | 527012.3.1989_17.peg | -
Nucleoside-Diphosphate Kinase (ATP:dCDP) | ATP + dCDP <=> ADP + dCTP | cytosol | 2.7.4.6 | g.2094.peg.1423 | -
dCTP deaminase | dCTP + H2O + H+ => dUTP + Ammonium | cytosol | 3.5.4.13 | g.2094.peg.4410 or g.2094.peg.2149 | -
adenylate kinase (dUTP) | AMP + dUTP <=> ADP + dUDP | cytosol | - | 527012.3.1989_17.peg | -
Nucleoside-Diphosphate Kinase (ATP:dUDP) | ATP + dUDP <=> ADP + dUTP | cytosol | 2.7.4.6 | g.2094.peg.1423 | -
ATP:dUMP Phosphotransferase | ATP + dUMP <=> ADP + dUDP | cytosol | 3.2.1.18 | g.2094.peg.4498 or g.2094.peg.2320 | -
Adenylate Kinase | AMP + ATP <=> 2 ADP | cytosol | 2.7.4.3 | 527012.3.1989_17.peg | -
Adentylate Kinase (GTP) | AMP + GTP <=> ADP + GDP | cytosol | 2.7.4.10, 2.7.4.4 | 527012.3.1989_17.peg | -
Adenylate Cyclase | ATP => 3,5-cyclic AMP(1-) + Diphosphate | cytosol | 4.6.1.1 | ((g.2094.peg.401 or g.2094.peg.2217 or g.2094.peg.1060)) or ((g.2094.peg.401 or g.2094.peg.2217 or g.2094.peg.1060)) | -
3, 5-Cyclic-Nucleotide Phosphodiesterase | 3,5-cyclic AMP(1-) + H2O => AMP + H+ | cytosol | 3.1.4.17, 3.1.4.53 | g.2094.peg.142 or g.2094.peg.309 or g.2094.peg.599 | -
ADPribose Diphosphatase | ADPribose + H2O => AMP + 2 H+ + alpha-D-Ribose 5-phosphate | cytosol | 3.6.1.13 | g.2094.peg.429 | -
Adenylyl-Selenate Kinase | Adenylylselenate + ATP => 3-Phosphoadenylylselenate + ADP + H+ | cytosol | 2.7.1.25 | 527012.3.peg.658 | -
AMP nucleosidase | AMP + H2O => Adenine + alpha-D-Ribose 5-phosphate | cytosol | 3.2.2.4 | g.2094.peg.36 | -
Purine-Nucleoside Phosphorylase (Adenosine) | Adenosine + phosphate <=> Adenine + alpha-D-Ribose 1-phosphate | cytosol | 2.4.2.1 | g.2094.peg.4159 or g.2094.peg.363 | -
Purine-Nucleoside Phosphorylase (Xanthosine) | phosphate + xanthosine <=> alpha-D-Ribose 1-phosphate + Xanthine | cytosol | 2.4.2.-, 2.4.2.1 | g.2094.peg.4159 or g.2094.peg.363 | -
Ap4A hydrolase | P(1),P(4)-bis(5-adenosyl) tetraphosphate(4-) + H2O => 2 ADP + 2 H+ | cytosol | 3.6.1.41 | g.2094.peg.3950 | -
3, 5-Bisphosphate Nucleotidase | H2O + adenosine 3,5-bismonophosphate(4-) => AMP + phosphate | cytosol | 3.1.3.7, 3.1.3.97 | g.2094.peg.3328 | -
ATPcytidine 5-Phosphotransferase | ATP + Cytidine => ADP + CMP + H+ | cytosol | 2.7.1.213, 2.7.1.48 | ((g.2094.peg.2301 or g.2094.peg.4549)) or ((g.2094.peg.4695)) | -
cytidine kinase (GTP) | Cytidine + GTP => CMP + GDP + H+ | cytosol | 2.7.1.213, 2.7.1.48 | ((g.2094.peg.4549 or g.2094.peg.2301)) or ((g.2094.peg.4695)) | -
Cytidylate Kinase (CMP) | ATP + CMP <=> ADP + CDP | cytosol | 2.7.4.14, 2.7.4.25 | g.2094.peg.1093 | -
adenylate kinase (CTP) | AMP + CTP <=> ADP + CDP | cytosol | - | 527012.3.1989_17.peg | -
Nucleoside-Diphosphate Kinase (ATP:CDP) | ATP + CDP <=> ADP + CTP | cytosol | 2.7.4.6 | g.2094.peg.1423 | -
dCTP deaminase | CTP + H2O + H+ => Ammonium + UTP | cytosol | 3.5.4.13 | g.2094.peg.2149 or g.2094.peg.4410 | -
CTP Synthase (NH3) | ATP + Ammonium + UTP => ADP + CTP + 2 H+ + phosphate | cytosol | 6.3.4.2 | ((g.2094.peg.4642)) or ((g.2094.peg.646 or g.2094.peg.3556)) | -
ribonucleoside-triphosphate reductase (CTP) | CTP + Reduced thioredoxin => dCTP + H2O + Oxidized thioredoxin | cytosol | 1.17.4.2 | g.2094.peg.4401 | -
UTPcytidine 5-phosphotransferase | Cytidine + UTP => CMP + H+ + UDP | cytosol | 2.7.1.48 | ((g.2094.peg.2301 or g.2094.peg.4549)) or ((g.2094.peg.4695)) | -
Nucleoside-Diphosphate Kinase (ATP:UDP) | ATP + UDP <=> ADP + UTP | cytosol | 2.7.4.6 | 527012.3.2611_16.peg | -
ribonucleoside-triphosphate reductase (UTP) | Reduced thioredoxin + UTP => dUTP + H2O + Oxidized thioredoxin | cytosol | 1.17.4.2 | g.2094.peg.4401 | -
Uridine triphosphate:AMP phosphotransferase | AMP + UTP <=> ADP + UDP | cytosol | 2.7.4.10 | 527012.3.1989_17.peg | -
Ribonucleoside-Diphosphate Reductase (CDP) | CDP + Reduced thioredoxin => dCDP + H2O + Oxidized thioredoxin | cytosol | 1.17.4.1 | ((g.2094.peg.4433)) or ((g.2094.peg.989) and (g.2094.peg.856) and (g.2094.peg.255)) or ((g.2094.peg.4592)) | -
Deoxyguanylate Kinase (dGMP:ATP) | ATP + dGMP <=> ADP + dGDP | cytosol | 2.7.4.12, 2.7.4.13, 2.7.4.8 | ((g.2094.peg.2320 or g.2094.peg.4498)) or ((g.2094.peg.4498 or g.2094.peg.2320)) | -
adenylate kinase (dGTP) | AMP + dGTP <=> ADP + dGDP | cytosol | - | 527012.3.1989_17.peg | -
Nucleoside-Diphosphate Kinase (ATP:dGDP) | ATP + dGDP <=> ADP + dGTP | cytosol | 2.7.4.6 | g.2094.peg.1423 | -
Nucleoside triphosphate tripolyhydrolase | dGTP + H2O => Deoxyguanosine + triphosphate(5-) | cytosol | 3.1.5.1 | g.2094.peg.4009 | -
adenylate kinase (Inorganic triphosphate) | AMP + triphosphate(5-) <=> ADP + Diphosphate | cytosol | 2.7.4.3 | g.2094.peg.1634 | -
Deoxyuridine Kinase (ATP:Deoxyuridine) | ATP + Deoxyuridine => ADP + dUMP + H+ | cytosol | 2.7.1.145, 2.7.1.21 | g.2094.peg.1958 | -
Thymidylate Synthase | dUMP + 5,10-Methylenetetrahydrofolate => 7,8-Dihydrofolate + dTMP | cytosol | 2.1.1.45 | 527012.3.3094_20.peg | -
DTMP Kinase | ATP + dTMP => ADP + dTDP | cytosol | 2.7.4.12, 2.7.4.13, 2.7.4.9 | g.2094.peg.335 | -
adenylate kinase (dTTP) | AMP + dTTP <=> ADP + dTDP | cytosol | - | 527012.3.1989_17.peg | -
Nucleoside-Diphosphate Kinase (ATP:dTDP) | ATP + dTDP <=> ADP + dTTP | cytosol | 2.7.4.6 | g.2094.peg.1423 | -
Deoxyuridine Phosphorylase | Deoxyuridine + phosphate <=> 2-Deoxy-D-ribose 1-phosphate + uracil | cytosol | 2.4.2.1, 2.4.2.2, 2.4.2.3, 2.4.2.4 | g.2094.peg.363 or g.2094.peg.4159 | -
guanosine-5-triphosphate,3-diphosphate diphosphatase | Guanosine 3-diphosphate 5-triphosphate + H2O => H+ + phosphate + Guanosine 3,5-bis(diphosphate) | cytosol | 3.6.1.40 | g.2094.peg.3032 | -
guanosine-3,5-bis(diphosphate) 3-diphosphatase | H2O + Guanosine 3,5-bis(diphosphate) => GDP + Diphosphate | cytosol | 3.1.7.2 | g.2094.peg.2454 | -
Inosine hydrolase | H2O + Inosine => Hypoxanthine + D-ribose | cytosol | 3.2.2.8 | g.2094.peg.2375 or g.2094.peg.1265 | -
Nucleoside-Diphosphate Kinase (ATP:GDP) | ATP + GDP <=> ADP + GTP | cytosol | 2.7.4.6 | g.2094.peg.1423 | -
5-Nucleotidase (dAMP) | dAMP(2-) + H2O => 2-deoxyadenosine + phosphate | cytosol | 3.1.3.5, 3.1.3.89 | g.2094.peg.1326 or g.2094.peg.3893 or g.2094.peg.1795 | -
Deoxyadenosine Deaminase | 2-deoxyadenosine + H2O + H+ => Deoxyinosine + Ammonium | cytosol | 3.5.4.4 | g.2094.peg.963 | -
5-Nucleotidase (AMP) | AMP + H2O => Adenosine + phosphate | cytosol | 3.1.3.5 | g.2094.peg.1326 or g.2094.peg.3893 or g.2094.peg.1795 | -
Adenosine Kinase | Adenosine + ATP => ADP + AMP + H+ | cytosol | 2.7.1.20, 2.7.1.74 | g.2094.peg.4259 | -
5-Nucleotidase (dGMP) | dGMP + H2O => Deoxyguanosine + phosphate | cytosol | 3.1.3.5, 3.1.3.89 | g.2094.peg.1326 or g.2094.peg.3893 or g.2094.peg.1795 | -
3, 5-Cyclic-Nucleotide Phosphodiesterase | 3,5-cyclic GMP(1-) + H2O => GMP + H+ | cytosol | 3.1.4.17, 3.1.4.35 | g.2094.peg.309 or g.2094.peg.599 or g.2094.peg.142 | -
Guanylate Kinase (GMP:ATP) | ATP + GMP <=> ADP + GDP | cytosol | 2.7.4.8 | ((g.2094.peg.4498 or g.2094.peg.2320)) or ((g.2094.peg.2320 or g.2094.peg.4498)) | -
guanylate kinase (GMPdATP) | dATP + GMP <=> dADP + GDP | cytosol | 2.7.4.8 | g.2094.peg.4498 or g.2094.peg.2320 | -
adenylate kinase (dATP) | AMP + dATP <=> ADP + dADP | cytosol | - | 527012.3.1989_17.peg | -
Nucleoside-Diphosphate Kinase (ATP:dADP) | ATP + dADP <=> ADP + dATP | cytosol | 2.7.4.6 | g.2094.peg.1423 | -
ATP:AMP Phosphotransferase Ec:2.7.4.11 | ATP + dAMP(2-) <=> ADP + dADP | cytosol | 2.7.4.11 | g.2094.peg.1634 | -
GMP Reductase | GMP + 2 H+ + NADPH => IMP + NADP+ + Ammonium | cytosol | 1.7.1.7 | 527012.3.573.peg | -
Adenylosuccinate Synthase | L-aspartate + GTP + IMP => N6-(1,2-Dicarboxyethyl)-AMP + GDP + 2 H+ + phosphate | cytosol | 6.3.4.4 | 527012.3.3795.peg | -
IMP Dehydrogenase | H2O + IMP + NAD+ => H+ + NADH + Xanthosine 5-phosphate | cytosol | 1.1.1.205 | 527012.3.2626_19.peg | -
GMP Synthase | ATP + L-glutamine + H2O + Xanthosine 5-phosphate => AMP + L-glutamate + GMP + 2 H+ + Diphosphate | cytosol | 6.3.5.2 | 527012.3.2625_17.peg | -
5-Nucleotidase (GMP) | GMP + H2O => Guanosine + phosphate | cytosol | 3.1.3.5 | g.2094.peg.1326 or g.2094.peg.3893 or g.2094.peg.1795 | -
Guanosine ribohydrolase | Guanosine + H2O => Guanine + D-ribose | cytosol | 3.2.2.1 | g.2094.peg.1265 or g.2094.peg.2375 | -
guanosine kinase | ATP + Guanosine => ADP + GMP + H+ | cytosol | 2.7.1.73 | g.2094.peg.1817 | -
Guanosine Aminohydrolase | Guanosine + H2O + H+ <=> Ammonium + xanthosine | cytosol | 3.5.4.15 | g.2094.peg.4694 or g.2094.peg.2614 | -
Xanthosine hydrolase | H2O + xanthosine => D-ribose + Xanthine | cytosol | 3.2.2.8 | g.2094.peg.1265 or g.2094.peg.2375 | -
5-Nucleotidase (XMP) | H2O + Xanthosine 5-phosphate => phosphate + xanthosine | cytosol | 3.1.3.5 | g.2094.peg.1326 or g.2094.peg.3893 or g.2094.peg.1795 | -
Ribonucleoside-Diphosphate Reductase (ADP) | ADP + Reduced thioredoxin => dADP + H2O + Oxidized thioredoxin | cytosol | 1.17.4.1 | ((g.2094.peg.4433)) or ((g.2094.peg.255) and (g.2094.peg.856) and (g.2094.peg.989)) or ((g.2094.peg.4592)) | -
Ribonucleoside-Diphosphate Reductase (GDP) | GDP + Reduced thioredoxin => dGDP + H2O + Oxidized thioredoxin | cytosol | 1.17.4.1 | ((g.2094.peg.4433)) or ((g.2094.peg.856) and (g.2094.peg.989) and (g.2094.peg.255)) or ((g.2094.peg.4592)) | -
Ribonucleoside-Diphosphate Reductase (UDP) | Reduced thioredoxin + UDP => dUDP + H2O + Oxidized thioredoxin | cytosol | 1.17.4.1 | ((g.2094.peg.4433)) or ((g.2094.peg.989) and (g.2094.peg.856) and (g.2094.peg.255)) or ((g.2094.peg.4592)) | -
ribonucleoside-triphosphate reductase (ATP) | ATP + Reduced thioredoxin => dATP + H2O + Oxidized thioredoxin | cytosol | 1.17.4.2 | g.2094.peg.4401 | -
ribonucleoside-triphosphate reductase (GTP) | GTP + Reduced thioredoxin => dGTP + H2O + Oxidized thioredoxin | cytosol | 1.17.4.2 | g.2094.peg.4401 | -
Sulfate Adenylyltransferase | ATP + H+ + sulfate => 5-adenylyl sulfate(2-) + Diphosphate | cytosol | 2.7.7.4 | 527012.3.656_10.peg or 527012.3.657_9.peg | -
Adenylyl-Sulfate Kinase | 5-adenylyl sulfate(2-) + ATP => ADP + H+ + Phosphoadenosine phosphosulfate | cytosol | 2.7.1.25 | 527012.3.658.peg | -
Thymidine Kinase (ATP:Thymidine) | ATP + Thymidine => ADP + dTMP + H+ | cytosol | 2.7.1.145, 2.7.1.21 | g.2094.peg.1958 | -
UMP Kinase | ATP + UMP <=> ADP + UDP | cytosol | 2.7.4.14, 2.7.4.22, 2.7.4.4 | 527012.3.peg.3059 | -
ITPcytidine 5-phosphotransferase | Cytidine + ITP(3-) => CMP + H+ + IDP(3-) | cytosol | 2.7.4.14 | ((g.2094.peg.1093)) or ((g.2094.peg.4695)) | -
Nucleoside-Diphosphate Kinase (ATP:IDP) | ATP + IDP(3-) <=> ADP + ITP(3-) | cytosol | 2.7.4.6 | g.2094.peg.1423 | -

Subsystem: Nucleotide interconversion